Nucleotide interconversion in Aeromonas caviae Ae398
Subsystem of AGORA2 Aeromonas caviae Ae398, a genome-scale metabolic model of Aeromonas caviae Ae398, version 2.01. It holds 82 reactions and 50 genes.

1. 2,3-Cyclic UMP 3-nucleotidohydrolase, EC 3.1.4.16
   2,3-cyclic UMP(1-) + H2O -> 3-UMP(2-) + H+  (cytosol)
   Genes: g.3542.peg.3604

2. 2,3-Cyclic CMP 3-nucleotidohydrolase, EC 3.1.4.16
   2,3-Cyclic CMP + H2O -> 3-cmp + H+  (cytosol)
   Genes: g.3542.peg.3604

3. 2,3-Cyclic AMP 3-nucleotidohydrolase, EC 3.1.4.16
   2,3-Cyclic AMP + H2O -> 3-AMP(2-) + H+  (cytosol)
   Genes: g.3542.peg.3604

4. 2,3-Cyclic GMP 3-nucleotidohydrolase, EC 3.1.4.16
   2,3-Cyclic GMP + H2O -> 3-GMP + H+  (cytosol)
   Genes: g.3542.peg.3604

5. deoxycytidine kinase, EC 2.7.1.74
   ATP + Deoxycytidine <-> ADP + dCMP + H+  (cytosol)

6. Cytidylate Kinase (dCMP), EC 2.7.4.13, 2.7.4.14, 2.7.4.25
   ATP + dCMP <-> ADP + dCDP  (cytosol)
   Genes: g.3542.peg.2095

7. adenylate kinase (dCTP)
   AMP + dCTP <-> ADP + dCDP  (cytosol)
   Genes: 878320.4.2228_17.peg

8. Nucleoside-Diphosphate Kinase (ATP:dCDP), EC 2.7.4.6
   ATP + dCDP <-> ADP + dCTP  (cytosol)
   Genes: g.3542.peg.2787

9. dCTP deaminase, EC 3.5.4.13
   dCTP + H2O + H+ -> dUTP + Ammonium  (cytosol)
   Genes: g.3542.peg.1262

10. adenylate kinase (dUTP)
   AMP + dUTP <-> ADP + dUDP  (cytosol)
   Genes: 878320.4.2228_17.peg

11. Nucleoside-Diphosphate Kinase (ATP:dUDP), EC 2.7.4.6
   ATP + dUDP <-> ADP + dUTP  (cytosol)
   Genes: g.3542.peg.2787

12. ATP:dUMP Phosphotransferase, EC 3.2.1.18
   ATP + dUMP <-> ADP + dUDP  (cytosol)
   Genes: g.3542.peg.3697

13. Adenylate Kinase, EC 2.7.4.3
   AMP + ATP <-> 2 ADP  (cytosol)
   Genes: 878320.4.2228_17.peg

14. Adentylate Kinase (GTP), EC 2.7.4.10, 2.7.4.4
   AMP + GTP <-> ADP + GDP  (cytosol)
   Genes: 878320.4.2228_17.peg

15. Adenylate Cyclase, EC 4.6.1.1
   ATP -> 3,5-cyclic AMP(1-) + Diphosphate  (cytosol)
   Genes: (g.3542.peg.2363 or g.3542.peg.1800 or g.3542.peg.3175 or g.3542.peg.3872) or (g.3542.peg.2363 or g.3542.peg.3175 or g.3542.peg.3872 or g.3542.peg.1800)

16. 3, 5-Cyclic-Nucleotide Phosphodiesterase, EC 3.1.4.17, 3.1.4.53
   3,5-cyclic AMP(1-) + H2O -> AMP + H+  (cytosol)
   Genes: g.3542.peg.3449 or g.3542.peg.3321

17. ADPribose Diphosphatase, EC 3.6.1.13
   ADPribose + H2O -> AMP + 2 H+ + alpha-D-Ribose 5-phosphate  (cytosol)
   Genes: g.3542.peg.3598

18. Adenylyl-Selenate Kinase, EC 2.7.1.25
   Adenylylselenate + ATP -> 3-Phosphoadenylylselenate + ADP + H+  (cytosol)
   Genes: 878320.4.peg.3471

19. Ap4A hydrolase, EC 3.6.1.41
   P(1),P(4)-bis(5-adenosyl) tetraphosphate(4-) + H2O -> 2 ADP + 2 H+  (cytosol)
   Genes: g.3542.peg.443

20. 3, 5-Bisphosphate Nucleotidase, EC 3.1.3.7, 3.1.3.97
   H2O + adenosine 3,5-bismonophosphate(4-) -> AMP + phosphate  (cytosol)
   Genes: g.3542.peg.2753 or g.3542.peg.2297

21. ATPcytidine 5-Phosphotransferase, EC 2.7.1.213, 2.7.1.48
   ATP + Cytidine -> ADP + CMP + H+  (cytosol)
   Genes: g.3542.peg.1686

22. cytidine kinase (GTP), EC 2.7.1.213, 2.7.1.48
   Cytidine + GTP -> CMP + GDP + H+  (cytosol)
   Genes: g.3542.peg.1686

23. Cytidylate Kinase (CMP), EC 2.7.4.14, 2.7.4.25
   ATP + CMP <-> ADP + CDP  (cytosol)
   Genes: g.3542.peg.2095

24. adenylate kinase (CTP)
   AMP + CTP <-> ADP + CDP  (cytosol)
   Genes: 878320.4.2228_17.peg

25. Nucleoside-Diphosphate Kinase (ATP:CDP), EC 2.7.4.6
   ATP + CDP <-> ADP + CTP  (cytosol)
   Genes: g.3542.peg.2787

26. dCTP deaminase, EC 3.5.4.13
   CTP + H2O + H+ -> Ammonium + UTP  (cytosol)
   Genes: g.3542.peg.1262

27. CTP Synthase (NH3), EC 6.3.4.2
   ATP + Ammonium + UTP -> ADP + CTP + 2 H+ + phosphate  (cytosol)
   Genes: g.3542.peg.2595 or g.3542.peg.2427

28. ribonucleoside-triphosphate reductase (CTP), EC 1.17.4.2
   CTP + Reduced thioredoxin -> dCTP + H2O + Oxidized thioredoxin  (cytosol)
   Genes: g.3542.peg.438

29. UTPcytidine 5-phosphotransferase, EC 2.7.1.48
   Cytidine + UTP -> CMP + H+ + UDP  (cytosol)
   Genes: g.3542.peg.1686

30. Nucleoside-Diphosphate Kinase (ATP:UDP), EC 2.7.4.6
   ATP + UDP <-> ADP + UTP  (cytosol)
   Genes: 878320.4.2893_16.peg

31. ribonucleoside-triphosphate reductase (UTP), EC 1.17.4.2
   Reduced thioredoxin + UTP -> dUTP + H2O + Oxidized thioredoxin  (cytosol)
   Genes: g.3542.peg.438

32. Uridine triphosphate:AMP phosphotransferase, EC 2.7.4.10
   AMP + UTP <-> ADP + UDP  (cytosol)
   Genes: 878320.4.2228_17.peg

33. Ribonucleoside-Diphosphate Reductase (CDP), EC 1.17.4.1
   CDP + Reduced thioredoxin -> dCDP + H2O + Oxidized thioredoxin  (cytosol)
   Genes: g.3542.peg.1450 or g.3542.peg.1881

34. Deoxyguanylate Kinase (dGMP:ATP), EC 2.7.4.12, 2.7.4.13, 2.7.4.8
   ATP + dGMP <-> ADP + dGDP  (cytosol)
   Genes: g.3542.peg.3697 or g.3542.peg.3697

35. adenylate kinase (dGTP)
   AMP + dGTP <-> ADP + dGDP  (cytosol)
   Genes: 878320.4.2228_17.peg

36. Nucleoside-Diphosphate Kinase (ATP:dGDP), EC 2.7.4.6
   ATP + dGDP <-> ADP + dGTP  (cytosol)
   Genes: g.3542.peg.2787

37. Nucleoside triphosphate tripolyhydrolase, EC 3.1.5.1
   dGTP + H2O -> Deoxyguanosine + triphosphate(5-)  (cytosol)
   Genes: g.3542.peg.4035

38. adenylate kinase (Inorganic triphosphate), EC 2.7.4.3
   AMP + triphosphate(5-) <-> ADP + Diphosphate  (cytosol)
   Genes: g.3542.peg.1093

39. Deoxyuridine Kinase (ATP:Deoxyuridine), EC 2.7.1.145, 2.7.1.21
   ATP + Deoxyuridine -> ADP + dUMP + H+  (cytosol)
   Genes: g.3542.peg.2303

40. Thymidylate Synthase, EC 2.1.1.45
   dUMP + 5,10-Methylenetetrahydrofolate -> 7,8-Dihydrofolate + dTMP  (cytosol)
   Genes: 878320.4.880_20.peg

41. DTMP Kinase, EC 2.7.4.12, 2.7.4.13, 2.7.4.9
   ATP + dTMP -> ADP + dTDP  (cytosol)
   Genes: g.3542.peg.1622

42. adenylate kinase (dTTP)
   AMP + dTTP <-> ADP + dTDP  (cytosol)
   Genes: 878320.4.2228_17.peg

43. Nucleoside-Diphosphate Kinase (ATP:dTDP), EC 2.7.4.6
   ATP + dTDP <-> ADP + dTTP  (cytosol)
   Genes: g.3542.peg.2787

44. Deoxyuridine Phosphorylase, EC 2.4.2.1, 2.4.2.2, 2.4.2.3, 2.4.2.4
   Deoxyuridine + phosphate <-> 2-Deoxy-D-ribose 1-phosphate + uracil  (cytosol)
   Genes: g.3542.peg.3670

45. guanosine-5-triphosphate,3-diphosphate diphosphatase, EC 3.6.1.40
   Guanosine 3-diphosphate 5-triphosphate + H2O -> H+ + phosphate + Guanosine 3,5-bis(diphosphate)  (cytosol)
   Genes: g.3542.peg.335

46. guanosine-3,5-bis(diphosphate) 3-diphosphatase, EC 3.1.7.2
   H2O + Guanosine 3,5-bis(diphosphate) -> GDP + Diphosphate  (cytosol)
   Genes: g.3542.peg.2795 or g.3542.peg.3988

47. Inosine hydrolase, EC 3.2.2.8
   H2O + Inosine -> Hypoxanthine + D-ribose  (cytosol)
   Genes: g.3542.peg.525 or g.3542.peg.315

48. Nucleoside-Diphosphate Kinase (ATP:GDP), EC 2.7.4.6
   ATP + GDP <-> ADP + GTP  (cytosol)
   Genes: g.3542.peg.2787

49. 5-Nucleotidase (dAMP), EC 3.1.3.5, 3.1.3.89
   dAMP(2-) + H2O -> 2-deoxyadenosine + phosphate  (cytosol)
   Genes: g.3542.peg.1445 or g.3542.peg.606

50. Deoxyadenosine Deaminase, EC 3.5.4.4
   2-deoxyadenosine + H2O + H+ -> Deoxyinosine + Ammonium  (cytosol)
   Genes: g.3542.peg.1459 or g.3542.peg.2060

51. 5-Nucleotidase (AMP), EC 3.1.3.5
   AMP + H2O -> Adenosine + phosphate  (cytosol)
   Genes: g.3542.peg.606 or g.3542.peg.1445

52. Adenosine Kinase, EC 2.7.1.20, 2.7.1.74
   Adenosine + ATP -> ADP + AMP + H+  (cytosol)
   Genes: g.3542.peg.3093

53. Purine-Nucleoside Phosphorylase (Adenosine), EC 2.4.2.1
   Adenosine + phosphate <-> Adenine + alpha-D-Ribose 1-phosphate  (cytosol)
   Genes: g.3542.peg.3670

54. Purine-Nucleoside Phosphorylase (Xanthosine), EC 2.4.2.-, 2.4.2.1
   phosphate + xanthosine <-> alpha-D-Ribose 1-phosphate + Xanthine  (cytosol)
   Genes: g.3542.peg.3670

55. 5-Nucleotidase (dGMP), EC 3.1.3.5, 3.1.3.89
   dGMP + H2O -> Deoxyguanosine + phosphate  (cytosol)
   Genes: g.3542.peg.1445 or g.3542.peg.606

56. 3, 5-Cyclic-Nucleotide Phosphodiesterase, EC 3.1.4.17, 3.1.4.35
   3,5-cyclic GMP(1-) + H2O -> GMP + H+  (cytosol)
   Genes: g.3542.peg.3449 or g.3542.peg.3321

57. Guanylate Kinase (GMP:ATP), EC 2.7.4.8
   ATP + GMP <-> ADP + GDP  (cytosol)
   Genes: g.3542.peg.3697 or g.3542.peg.3697

58. guanylate kinase (GMPdATP), EC 2.7.4.8
   dATP + GMP <-> dADP + GDP  (cytosol)
   Genes: g.3542.peg.3697

59. adenylate kinase (dATP)
   AMP + dATP <-> ADP + dADP  (cytosol)
   Genes: 878320.4.2228_17.peg

60. Nucleoside-Diphosphate Kinase (ATP:dADP), EC 2.7.4.6
   ATP + dADP <-> ADP + dATP  (cytosol)
   Genes: g.3542.peg.2787

61. ATP:AMP Phosphotransferase Ec:2.7.4.11
   ATP + dAMP(2-) <-> ADP + dADP  (cytosol)
   Genes: g.3542.peg.1093

62. GMP Reductase, EC 1.7.1.7
   GMP + 2 H+ + NADPH -> IMP + NADP+ + Ammonium  (cytosol)
   Genes: 878320.4.1593.peg

63. Adenylosuccinate Synthase, EC 6.3.4.4
   L-aspartate + GTP + IMP -> N6-(1,2-Dicarboxyethyl)-AMP + GDP + 2 H+ + phosphate  (cytosol)
   Genes: 878320.4.1693.peg

64. IMP Dehydrogenase, EC 1.1.1.205
   H2O + IMP + NAD+ -> H+ + NADH + Xanthosine 5-phosphate  (cytosol)
   Genes: 878320.4.2365_19.peg

65. GMP Synthase, EC 6.3.5.2
   ATP + L-glutamine + H2O + Xanthosine 5-phosphate -> AMP + L-glutamate + GMP + 2 H+ + Diphosphate  (cytosol)
   Genes: 878320.4.2364_17.peg

66. 5-Nucleotidase (GMP), EC 3.1.3.5
   GMP + H2O -> Guanosine + phosphate  (cytosol)
   Genes: g.3542.peg.606 or g.3542.peg.1445

67. Guanosine ribohydrolase, EC 3.2.2.1
   Guanosine + H2O -> Guanine + D-ribose  (cytosol)
   Genes: g.3542.peg.315 or g.3542.peg.525

68. guanosine kinase, EC 2.7.1.73
   ATP + Guanosine -> ADP + GMP + H+  (cytosol)
   Genes: g.3542.peg.1485

69. Guanosine Aminohydrolase, EC 3.5.4.15
   Guanosine + H2O + H+ <-> Ammonium + xanthosine  (cytosol)
   Genes: g.3542.peg.1205

70. Xanthosine hydrolase, EC 3.2.2.8
   H2O + xanthosine -> D-ribose + Xanthine  (cytosol)
   Genes: g.3542.peg.315 or g.3542.peg.525

71. 5-Nucleotidase (XMP), EC 3.1.3.5
   H2O + Xanthosine 5-phosphate -> phosphate + xanthosine  (cytosol)
   Genes: g.3542.peg.1445 or g.3542.peg.606

72. Ribonucleoside-Diphosphate Reductase (ADP), EC 1.17.4.1
   ADP + Reduced thioredoxin -> dADP + H2O + Oxidized thioredoxin  (cytosol)
   Genes: g.3542.peg.1450 or g.3542.peg.1881

73. Ribonucleoside-Diphosphate Reductase (GDP), EC 1.17.4.1
   GDP + Reduced thioredoxin -> dGDP + H2O + Oxidized thioredoxin  (cytosol)
   Genes: g.3542.peg.1450 or g.3542.peg.1881

74. Ribonucleoside-Diphosphate Reductase (UDP), EC 1.17.4.1
   Reduced thioredoxin + UDP -> dUDP + H2O + Oxidized thioredoxin  (cytosol)
   Genes: g.3542.peg.1450 or g.3542.peg.1881

75. ribonucleoside-triphosphate reductase (ATP), EC 1.17.4.2
   ATP + Reduced thioredoxin -> dATP + H2O + Oxidized thioredoxin  (cytosol)
   Genes: g.3542.peg.438

76. ribonucleoside-triphosphate reductase (GTP), EC 1.17.4.2
   GTP + Reduced thioredoxin -> dGTP + H2O + Oxidized thioredoxin  (cytosol)
   Genes: g.3542.peg.438

77. Sulfate Adenylyltransferase, EC 2.7.7.4
   ATP + H+ + sulfate -> 5-adenylyl sulfate(2-) + Diphosphate  (cytosol)
   Genes: 878320.4.3473_9.peg or 878320.4.3474_10.peg

78. Adenylyl-Sulfate Kinase, EC 2.7.1.25
   5-adenylyl sulfate(2-) + ATP -> ADP + H+ + Phosphoadenosine phosphosulfate  (cytosol)
   Genes: 878320.4.3471.peg

79. Thymidine Kinase (ATP:Thymidine), EC 2.7.1.145, 2.7.1.21
   ATP + Thymidine -> ADP + dTMP + H+  (cytosol)
   Genes: g.3542.peg.2303

80. UMP Kinase, EC 2.7.4.14, 2.7.4.22, 2.7.4.4
   ATP + UMP <-> ADP + UDP  (cytosol)
   Genes: 878320.4.peg.1204

81. ITPcytidine 5-phosphotransferase, EC 2.7.4.14
   Cytidine + ITP(3-) -> CMP + H+ + IDP(3-)  (cytosol)
   Genes: g.3542.peg.2095

82. Nucleoside-Diphosphate Kinase (ATP:IDP), EC 2.7.4.6
   ATP + IDP(3-) <-> ADP + ITP(3-)  (cytosol)
   Genes: g.3542.peg.2787